anaerobic energy metabolism (invertebrates, cytosol) in Enterococcus faecalis
Subsystem of KB1 (AGStecher/OMM12-Resource), a genome-scale metabolic model of Enterococcus faecalis. It holds 19 reactions and 6 genes.

1. L-Alanine:2-oxoglutarate aminotransferase (rxn00191_c0), EC 2.6.1.2
   2-Oxoglutarate + L-Alanine <-> Pyruvate + L-Glutamate  (cytosol)
   Genes: QQR12027_1

2. L-Aspartate:2-oxoglutarate aminotransferase (rxn00260_c0), EC 2.6.1.1
   2-Oxoglutarate + L-Aspartate <-> L-Glutamate + Oxaloacetate  (cytosol)
   Genes: QQR11606_1 or QQR12316_1 or QQR12649_1

3. L-Phenylalanine:2-oxoglutarate aminotransferase (rxn00493_c0), EC 2.6.1.1, 2.6.1.57, 2.6.1.27
   2-Oxoglutarate + L-Phenylalanine <-> L-Glutamate + Phenylpyruvate  (cytosol)
   Genes: QQR11606_1 or QQR12316_1 or QQR12649_1

4. L-Tyrosine:2-oxoglutarate aminotransferase (rxn00527_c0), EC 2.6.1.1
   2-Oxoglutarate + L-Tyrosine <-> L-Glutamate + p-hydroxyphenylpyruvate  (cytosol)
   Genes: QQR11606_1 or QQR12316_1 or QQR12649_1

5. L-Cysteine:2-oxoglutarate aminotransferase (rxn00647_c0), EC 2.6.1.1
   2-Oxoglutarate + L-Cysteine <-> L-Glutamate + Mercaptopyruvate  (cytosol)
   Genes: QQR11606_1 or QQR12316_1 or QQR12649_1

6. L-Cysteate:2-oxoglutarate aminotransferase (rxn01757_c0), EC 2.6.1.1
   2-Oxoglutarate + L-Cysteate <-> L-Glutamate + 3-Sulfopyruvate  (cytosol)
   Genes: QQR11606_1 or QQR12316_1 or QQR12649_1

7. 3-Sulfino-L-alanine:2-oxoglutarate aminotransferase (rxn01906_c0), EC 2.6.1.1
   2-Oxoglutarate + 3-Sulfinoalanine <-> L-Glutamate + 3-Sulfinopyruvate  (cytosol)
   Genes: QQR11606_1 or QQR12316_1 or QQR12649_1

8. L-erythro-4-Hydroxyglutamate:2-oxoglutarate aminotransferase (rxn15507_c0), EC 2.6.1.1
   2-Oxoglutarate + (2S,4R)-2-amino-4-hydroxypentanedioate <-> L-Glutamate + (2R)-2-hydroxy-4-oxopentanedioate  (cytosol)
   Genes: QQR11606_1 or QQR12316_1 or QQR12649_1

9. GTP:oxaloacetate carboxy-lyase (adding GTP;phosphoenolpyruvate-forming) (rxn00305_c0), EC 4.1.1.32
   Oxaloacetate + GTP -> CO2 + Phosphoenolpyruvate + GDP  (cytosol)

10. ATP:pyruvate 2-O-phosphotransferase (rxn00148_c0), EC 2.7.1.40
   H+ + ADP + Phosphoenolpyruvate -> Pyruvate + ATP  (cytosol)
   Genes: QQR11745_1

11. GTP:pyruvate 2-O-phosphotransferase (rxn00304_c0), EC 2.7.1.40
   H+ + Phosphoenolpyruvate + GDP -> Pyruvate + GTP  (cytosol)
   Genes: QQR11745_1

12. CTP:pyruvate 2-O-phosphotransferase (rxn00411_c0), EC 2.7.1.40
   H+ + Phosphoenolpyruvate + CDP -> Pyruvate + CTP  (cytosol)
   Genes: QQR11745_1

13. UTP:pyruvate 2-O-phosphotransferase (rxn00460_c0), EC 2.7.1.40
   H+ + UDP + Phosphoenolpyruvate -> Pyruvate + UTP  (cytosol)
   Genes: QQR11745_1

14. ITP:pyruvate 2-O-phosphotransferase (rxn00517_c0), EC 2.7.1.40
   H+ + Phosphoenolpyruvate + IDP -> Pyruvate + ITP  (cytosol)
   Genes: QQR11745_1

15. ITP:oxaloacetate carboxy-lyase (adding ITP; phosphoenolpyruvate-forming) (rxn00519_c0), EC 4.1.1.32
   Oxaloacetate + ITP -> CO2 + Phosphoenolpyruvate + IDP  (cytosol)

16. dATP:pyruvate 2-O-phosphotransferase (rxn00840_c0), EC 2.7.1.40
   H+ + Phosphoenolpyruvate + dADP -> Pyruvate + dATP  (cytosol)
   Genes: QQR11745_1

17. dGTP:pyruvate 2-O-phosphotransferase (rxn01354_c0), EC 2.7.1.40
   H+ + Phosphoenolpyruvate + dGDP -> Pyruvate + dGTP  (cytosol)
   Genes: QQR11745_1

18. NTP:pyruvate O2-phosphotransferase (rxn01667_c0), EC 2.7.1.40
   H+ + Phosphoenolpyruvate + NDP -> Pyruvate + NTP  (cytosol)
   Genes: QQR11745_1

19. alanine racemase (rxn00283_c0), EC 5.1.1.10, 5.1.1.1
   L-Alanine <-> D-Alanine  (cytosol)
   Genes: QQR11571_1